One subsystem of Mada106 (Talon-Jost/SynCom), a genome-scale metabolic model of an organism or community that the file does not name: 34 reactions and 7 genes.

1. pyruvate:thiamin diphosphate acetaldehydetransferase (decarboxylating), EC 1.2.4.1
   H+ + Pyruvate + TPP → CO2 + 2-Hydroxyethyl-ThPP  (cytosol)
   Genes: gnl_DSMZ_unitig_0_quiver_consensus_2817601_2816621 and gnl_DSMZ_unitig_0_quiver_consensus_925404_927167 and gnl_DSMZ_unitig_0_quiver_consensus_927234_927710

2. Butanoate:CoA ligase (AMP-forming), EC 6.2.1.3
   ATP + CoA + Butyrate → PPi + H+ + AMP + Butyryl-CoA  (cytosol)
   Genes: gnl_DSMZ_unitig_0_quiver_consensus_1199479_1197977 or gnl_DSMZ_unitig_0_quiver_consensus_1282971_1281625 or gnl_DSMZ_unitig_0_quiver_consensus_502272_503708 or gnl_DSMZ_unitig_0_quiver_consensus_905766_904294

3. Palmitate:CoA ligase (AMP-forming), EC 6.2.1.3
   ATP + CoA + Palmitate → PPi + H+ + AMP + Palmitoyl-CoA  (cytosol)
   Genes: gnl_DSMZ_unitig_0_quiver_consensus_1199479_1197977 or gnl_DSMZ_unitig_0_quiver_consensus_1282971_1281625 or gnl_DSMZ_unitig_0_quiver_consensus_502272_503708 or gnl_DSMZ_unitig_0_quiver_consensus_905766_904294

4. FACOAL140(ISO), EC 6.2.1.3
   ATP + CoA + fa1 → PPi + AMP + fa1coa  (cytosol)
   Genes: gnl_DSMZ_unitig_0_quiver_consensus_1199479_1197977 or gnl_DSMZ_unitig_0_quiver_consensus_1282971_1281625 or gnl_DSMZ_unitig_0_quiver_consensus_502272_503708 or gnl_DSMZ_unitig_0_quiver_consensus_905766_904294

5. FACOAL150(anteiso), EC 6.2.1.3
   ATP + CoA + fa4 → PPi + AMP + fa4coa  (cytosol)
   Genes: gnl_DSMZ_unitig_0_quiver_consensus_1199479_1197977 or gnl_DSMZ_unitig_0_quiver_consensus_1282971_1281625 or gnl_DSMZ_unitig_0_quiver_consensus_502272_503708 or gnl_DSMZ_unitig_0_quiver_consensus_905766_904294

6. FACOAL150(ISO), EC 6.2.1.3
   ATP + CoA + fa3 → PPi + AMP + fa3coa  (cytosol)
   Genes: gnl_DSMZ_unitig_0_quiver_consensus_1199479_1197977 or gnl_DSMZ_unitig_0_quiver_consensus_1282971_1281625 or gnl_DSMZ_unitig_0_quiver_consensus_502272_503708 or gnl_DSMZ_unitig_0_quiver_consensus_905766_904294

7. FACOAL160(ISO), EC 6.2.1.3
   ATP + CoA + fa6 → PPi + AMP + fa6coa  (cytosol)
   Genes: gnl_DSMZ_unitig_0_quiver_consensus_1199479_1197977 or gnl_DSMZ_unitig_0_quiver_consensus_1282971_1281625 or gnl_DSMZ_unitig_0_quiver_consensus_502272_503708 or gnl_DSMZ_unitig_0_quiver_consensus_905766_904294

8. FACOAL170(anteiso), EC 6.2.1.3
   ATP + CoA + fa12 → PPi + AMP + fa12coa  (cytosol)
   Genes: gnl_DSMZ_unitig_0_quiver_consensus_1199479_1197977 or gnl_DSMZ_unitig_0_quiver_consensus_1282971_1281625 or gnl_DSMZ_unitig_0_quiver_consensus_502272_503708 or gnl_DSMZ_unitig_0_quiver_consensus_905766_904294

9. FACOAL170(ISO), EC 6.2.1.3
   ATP + CoA + fa11 → PPi + AMP + fa11coa  (cytosol)
   Genes: gnl_DSMZ_unitig_0_quiver_consensus_1199479_1197977 or gnl_DSMZ_unitig_0_quiver_consensus_1282971_1281625 or gnl_DSMZ_unitig_0_quiver_consensus_502272_503708 or gnl_DSMZ_unitig_0_quiver_consensus_905766_904294

10. acyl-coenzyme A ligase, EC 6.2.1.3
   ATP + CoA + Myristic acid → PPi + H+ + AMP + Myristoyl-CoA  (cytosol)
   Genes: gnl_DSMZ_unitig_0_quiver_consensus_1199479_1197977 or gnl_DSMZ_unitig_0_quiver_consensus_1282971_1281625 or gnl_DSMZ_unitig_0_quiver_consensus_502272_503708 or gnl_DSMZ_unitig_0_quiver_consensus_905766_904294

11. fatty-acid-CoA ligase (decanoate transport via vectoral Co-A coupling), EC 6.2.1.3
   ATP [cytosol] + CoA [cytosol] + H+ [extracellular space] + Decanoate [extracellular space] → PPi [cytosol] + 2 H+ [cytosol] + AMP [cytosol] + Decanoyl-CoA [cytosol]
   Genes: gnl_DSMZ_unitig_0_quiver_consensus_1199479_1197977 or gnl_DSMZ_unitig_0_quiver_consensus_1282971_1281625 or gnl_DSMZ_unitig_0_quiver_consensus_502272_503708 or gnl_DSMZ_unitig_0_quiver_consensus_905766_904294

12. fatty-acid-CoA ligase (dodecanoate transport via vectoral Co-A coupling), EC 6.2.1.3
   ATP [cytosol] + CoA [cytosol] + H+ [extracellular space] + ddca [extracellular space] → PPi [cytosol] + 2 H+ [cytosol] + AMP [cytosol] + Lauroyl-CoA [cytosol]
   Genes: gnl_DSMZ_unitig_0_quiver_consensus_1199479_1197977 or gnl_DSMZ_unitig_0_quiver_consensus_1282971_1281625 or gnl_DSMZ_unitig_0_quiver_consensus_502272_503708 or gnl_DSMZ_unitig_0_quiver_consensus_905766_904294

13. fatty-acid-CoA ligase (tetradecanoate transport via vectoral Co-A coupling), EC 6.2.1.3
   ATP [cytosol] + CoA [cytosol] + H+ [extracellular space] + Myristic acid [extracellular space] → PPi [cytosol] + 2 H+ [cytosol] + AMP [cytosol] + Myristoyl-CoA [cytosol]
   Genes: gnl_DSMZ_unitig_0_quiver_consensus_1199479_1197977 or gnl_DSMZ_unitig_0_quiver_consensus_1282971_1281625 or gnl_DSMZ_unitig_0_quiver_consensus_502272_503708 or gnl_DSMZ_unitig_0_quiver_consensus_905766_904294

14. fatty-acid-CoA ligase (tetradecenoate transport via vectoral Co-A coupling), EC 6.2.1.3
   ATP [cytosol] + CoA [cytosol] + H+ [extracellular space] + tetradecenoate [extracellular space] → PPi [cytosol] + H+ [cytosol] + AMP [cytosol] + Tetradecenoyl-CoA [cytosol]
   Genes: gnl_DSMZ_unitig_0_quiver_consensus_1199479_1197977 or gnl_DSMZ_unitig_0_quiver_consensus_1282971_1281625 or gnl_DSMZ_unitig_0_quiver_consensus_502272_503708 or gnl_DSMZ_unitig_0_quiver_consensus_905766_904294

15. fatty-acid-CoA ligase (hexadecanoate transport via vectoral Co-A coupling), EC 6.2.1.3
   ATP [cytosol] + CoA [cytosol] + H+ [extracellular space] + Palmitate [extracellular space] → PPi [cytosol] + 2 H+ [cytosol] + AMP [cytosol] + Palmitoyl-CoA [cytosol]
   Genes: gnl_DSMZ_unitig_0_quiver_consensus_1199479_1197977 or gnl_DSMZ_unitig_0_quiver_consensus_1282971_1281625 or gnl_DSMZ_unitig_0_quiver_consensus_502272_503708 or gnl_DSMZ_unitig_0_quiver_consensus_905766_904294

16. fatty-acid-CoA ligase (hexadecenoate transport via vectoral Co-A coupling), EC 6.2.1.3
   ATP [cytosol] + CoA [cytosol] + H+ [extracellular space] + hexadecenoate [extracellular space] → PPi [cytosol] + H+ [cytosol] + AMP [cytosol] + Hexadecenoyl-CoA [cytosol]
   Genes: gnl_DSMZ_unitig_0_quiver_consensus_1199479_1197977 or gnl_DSMZ_unitig_0_quiver_consensus_1282971_1281625 or gnl_DSMZ_unitig_0_quiver_consensus_502272_503708 or gnl_DSMZ_unitig_0_quiver_consensus_905766_904294

17. fatty-acid-CoA ligase (octadecanoate transport via vectoral Co-A coupling), EC 6.2.1.3
   ATP [cytosol] + CoA [cytosol] + H+ [extracellular space] + ocdca [extracellular space] → PPi [cytosol] + 2 H+ [cytosol] + AMP [cytosol] + strcoa [cytosol]
   Genes: gnl_DSMZ_unitig_0_quiver_consensus_1199479_1197977 or gnl_DSMZ_unitig_0_quiver_consensus_1282971_1281625 or gnl_DSMZ_unitig_0_quiver_consensus_502272_503708 or gnl_DSMZ_unitig_0_quiver_consensus_905766_904294

18. fatty-acid-CoA ligase (octadecenoate transport via vectoral Co-A coupling), EC 6.2.1.3
   ATP [cytosol] + CoA [cytosol] + H+ [extracellular space] + octadecenoate [extracellular space] → PPi [cytosol] + H+ [cytosol] + AMP [cytosol] + Octadecenoyl-CoA [cytosol]
   Genes: gnl_DSMZ_unitig_0_quiver_consensus_1199479_1197977 or gnl_DSMZ_unitig_0_quiver_consensus_1282971_1281625 or gnl_DSMZ_unitig_0_quiver_consensus_502272_503708 or gnl_DSMZ_unitig_0_quiver_consensus_905766_904294

19. fatty-acid-CoA ligase (hexanoate transport via vectoral Co-A coupling), EC 6.2.1.3
   ATP [cytosol] + CoA [cytosol] + H+ [extracellular space] + Hexanoate [extracellular space] → PPi [cytosol] + 2 H+ [cytosol] + AMP [cytosol] + Hexanoyl-CoA [cytosol]
   Genes: gnl_DSMZ_unitig_0_quiver_consensus_1199479_1197977 or gnl_DSMZ_unitig_0_quiver_consensus_1282971_1281625 or gnl_DSMZ_unitig_0_quiver_consensus_502272_503708 or gnl_DSMZ_unitig_0_quiver_consensus_905766_904294

20. fatty-acid-CoA ligase (octanoate transport via vectoral Co-A coupling), EC 6.2.1.3
   ATP [cytosol] + CoA [cytosol] + H+ [extracellular space] + octanoate [extracellular space] → PPi [cytosol] + 2 H+ [cytosol] + AMP [cytosol] + Octanoyl-CoA [cytosol]
   Genes: gnl_DSMZ_unitig_0_quiver_consensus_1199479_1197977 or gnl_DSMZ_unitig_0_quiver_consensus_1282971_1281625 or gnl_DSMZ_unitig_0_quiver_consensus_502272_503708 or gnl_DSMZ_unitig_0_quiver_consensus_905766_904294

21. octanoyl-CoA ligase, EC 6.2.1.3
   ATP + CoA + octanoate → PPi + H+ + AMP + Octanoyl-CoA  (cytosol)
   Genes: gnl_DSMZ_unitig_0_quiver_consensus_1199479_1197977 or gnl_DSMZ_unitig_0_quiver_consensus_1282971_1281625 or gnl_DSMZ_unitig_0_quiver_consensus_502272_503708 or gnl_DSMZ_unitig_0_quiver_consensus_905766_904294

22. fatty-acid--CoA ligase (octadecynoate), EC 6.2.1.3
   ATP + CoA + octadecynoate → PPi + AMP + Octadecynoyl-CoA  (cytosol)
   Genes: gnl_DSMZ_unitig_0_quiver_consensus_1199479_1197977 or gnl_DSMZ_unitig_0_quiver_consensus_1282971_1281625 or gnl_DSMZ_unitig_0_quiver_consensus_502272_503708 or gnl_DSMZ_unitig_0_quiver_consensus_905766_904294

23. acyl-coenzyme A ligase, EC 6.2.1.3
   ATP + CoA + ocdca → PPi + H+ + AMP + strcoa  (cytosol)
   Genes: gnl_DSMZ_unitig_0_quiver_consensus_1199479_1197977 or gnl_DSMZ_unitig_0_quiver_consensus_1282971_1281625 or gnl_DSMZ_unitig_0_quiver_consensus_502272_503708 or gnl_DSMZ_unitig_0_quiver_consensus_905766_904294

24. acyl-coenzyme A ligase, EC 6.2.1.3
   ATP + CoA + ddca → PPi + H+ + AMP + Lauroyl-CoA  (cytosol)
   Genes: gnl_DSMZ_unitig_0_quiver_consensus_1199479_1197977 or gnl_DSMZ_unitig_0_quiver_consensus_1282971_1281625 or gnl_DSMZ_unitig_0_quiver_consensus_502272_503708 or gnl_DSMZ_unitig_0_quiver_consensus_905766_904294

25. fatty-acid--CoA ligase (decanoate), peroxisomal, EC 6.2.1.3
   ATP + CoA + Decanoate → PPi + H+ + AMP + Decanoyl-CoA  (cytosol)
   Genes: gnl_DSMZ_unitig_0_quiver_consensus_1199479_1197977 or gnl_DSMZ_unitig_0_quiver_consensus_1282971_1281625 or gnl_DSMZ_unitig_0_quiver_consensus_502272_503708 or gnl_DSMZ_unitig_0_quiver_consensus_905766_904294

26. fatty-acid--CoA ligase (Iso-C16:1), EC 6.2.1.3
   ATP + CoA + Fatty acid (Iso-C16:1) ⇌ PPi + H+ + AMP + Iso-C16:1 CoA  (cytosol)
   Genes: gnl_DSMZ_unitig_0_quiver_consensus_1199479_1197977 or gnl_DSMZ_unitig_0_quiver_consensus_1282971_1281625 or gnl_DSMZ_unitig_0_quiver_consensus_502272_503708 or gnl_DSMZ_unitig_0_quiver_consensus_905766_904294

27. fatty-acid--CoA ligase (anteiso-C17:1), EC 6.2.1.3
   ATP + CoA + Fatty acid (Anteiso-C17:1) ⇌ PPi + H+ + AMP + Anteiso-C17:1 CoA  (cytosol)
   Genes: gnl_DSMZ_unitig_0_quiver_consensus_1199479_1197977 or gnl_DSMZ_unitig_0_quiver_consensus_1282971_1281625 or gnl_DSMZ_unitig_0_quiver_consensus_502272_503708 or gnl_DSMZ_unitig_0_quiver_consensus_905766_904294

28. fatty-acid--CoA ligase (Iso-C17:1), EC 6.2.1.3
   ATP + CoA + Fatty acid (Iso-C17:1) ⇌ PPi + H+ + AMP + Iso-C17:1 CoA  (cytosol)
   Genes: gnl_DSMZ_unitig_0_quiver_consensus_1199479_1197977 or gnl_DSMZ_unitig_0_quiver_consensus_1282971_1281625 or gnl_DSMZ_unitig_0_quiver_consensus_502272_503708 or gnl_DSMZ_unitig_0_quiver_consensus_905766_904294

29. fatty-acid--CoA ligase (Iso-C14:0), EC 6.2.1.3
   ATP + CoA + fa1 → PPi + AMP + Iso-C14:0 CoA  (cytosol)
   Genes: gnl_DSMZ_unitig_0_quiver_consensus_1199479_1197977 or gnl_DSMZ_unitig_0_quiver_consensus_1282971_1281625 or gnl_DSMZ_unitig_0_quiver_consensus_502272_503708 or gnl_DSMZ_unitig_0_quiver_consensus_905766_904294

30. fatty-acid--CoA ligase (anteiso-C15:0), EC 6.2.1.3
   ATP + CoA + fa4 → PPi + AMP + Anteiso-C15:0 CoA  (cytosol)
   Genes: gnl_DSMZ_unitig_0_quiver_consensus_1199479_1197977 or gnl_DSMZ_unitig_0_quiver_consensus_1282971_1281625 or gnl_DSMZ_unitig_0_quiver_consensus_502272_503708 or gnl_DSMZ_unitig_0_quiver_consensus_905766_904294

31. fatty-acid--CoA ligase (Iso-C15:0), EC 6.2.1.3
   ATP + CoA + fa3 → PPi + AMP + Iso-C15:0 CoA  (cytosol)
   Genes: gnl_DSMZ_unitig_0_quiver_consensus_1199479_1197977 or gnl_DSMZ_unitig_0_quiver_consensus_1282971_1281625 or gnl_DSMZ_unitig_0_quiver_consensus_502272_503708 or gnl_DSMZ_unitig_0_quiver_consensus_905766_904294

32. fatty-acid--CoA ligase (Iso-C16:0), EC 6.2.1.3
   ATP + CoA + fa6 → PPi + AMP + Iso-C16:0 CoA  (cytosol)
   Genes: gnl_DSMZ_unitig_0_quiver_consensus_1199479_1197977 or gnl_DSMZ_unitig_0_quiver_consensus_1282971_1281625 or gnl_DSMZ_unitig_0_quiver_consensus_502272_503708 or gnl_DSMZ_unitig_0_quiver_consensus_905766_904294

33. fatty-acid--CoA ligase (Iso-C17:0), EC 6.2.1.3
   ATP + CoA + fa11 → PPi + AMP + Iso-C17:0 CoA  (cytosol)
   Genes: gnl_DSMZ_unitig_0_quiver_consensus_1199479_1197977 or gnl_DSMZ_unitig_0_quiver_consensus_1282971_1281625 or gnl_DSMZ_unitig_0_quiver_consensus_502272_503708 or gnl_DSMZ_unitig_0_quiver_consensus_905766_904294

34. acyl coa transferase (c18:1(c9)), EC 6.2.1.3
   ATP + CoA + Oleate → PPi + H+ + AMP + cis-octadec-9-enoyl-coa  (cytosol)
   Genes: gnl_DSMZ_unitig_0_quiver_consensus_1199479_1197977 or gnl_DSMZ_unitig_0_quiver_consensus_1282971_1281625 or gnl_DSMZ_unitig_0_quiver_consensus_502272_503708 or gnl_DSMZ_unitig_0_quiver_consensus_905766_904294

Genes: gnl_DSMZ_unitig_0_quiver_consensus_2817601_2816621, gnl_DSMZ_unitig_0_quiver_consensus_925404_927167, gnl_DSMZ_unitig_0_quiver_consensus_927234_927710, gnl_DSMZ_unitig_0_quiver_consensus_1199479_1197977, gnl_DSMZ_unitig_0_quiver_consensus_1282971_1281625, gnl_DSMZ_unitig_0_quiver_consensus_502272_503708, gnl_DSMZ_unitig_0_quiver_consensus_905766_904294

Subsystem: long chain fatty acid ester synthesis (engineered)